menaquinol-12 biosynthesis in Roseicyclus elongatus
Subsystem of Roseibacterium-elongatum (paromita98/RECONSTRUCTION-OF-GENOME-SCALE-METABOLIC-MODEL), a genome-scale metabolic model of Roseicyclus elongatus. It holds 3 reactions and 1 gene.

- S-Adenosyl-L-methionine + Demethylphylloquinone → H+ + S-Adenosyl-homocysteine + Vitamin K1 in the cytosol. rxn04674 (EC 2.1.1.163), encoded by NZ_CP004372_1_1295038_1295823.
- S-Adenosyl-L-methionine + 2-Demethylmenaquinol 8 → H+ + S-Adenosyl-homocysteine + Menaquinol 8 in the cytosol. S-adenosylmethione:2-demthylmenaquinole methyltransferase (menaquinone 8) (EC 2.1.1.163), encoded by NZ_CP004372_1_1295038_1295823.
- S-Adenosyl-L-methionine + 2-[(2E,6E,10E,14E,18E)-3,7,11,15,19,23-hexamethyltetracosa-2,6,10,14,18,22-hexaen-1-yl]naphthalene-1,4-diol → H+ + S-Adenosyl-homocysteine + Menaquinol6 in the cytosol. RXN-9220 (EC 2.1.1.163), encoded by NZ_CP004372_1_1295038_1295823.